Cardiolipin Biosynthesis CL(16:0/18:1(11Z)/18:3(6Z,9Z,12Z)/20:4(5Z,8Z,11Z,14Z)) (SMP0083722, PW084740)

Organism: Caenorhabditis elegans
Category: Metabolite Pathway / Metabolic

Summary
Cardiolipin (CL) is an important component of the inner mitochondrial membrane where it constitutes about 20% of the total lipid composition. It is essential for the optimal function of numerous enzymes that are involved in mitochondrial energy metabolism (Wikipedia). Cardiolipin biosynthesis occurs mainly in the mitochondria, but there also exists an alternative synthesis route for CDP-diacylglycerol that takes place in the endoplasmic reticulum. This second route may supplement this pathway. All membrane-localized enzymes are coloured dark green in the image. First, dihydroxyacetone phosphate (or glycerone phosphate) from glycolysis is used by the cytosolic enzyme glycerol-3-phosphate dehydrogenase [NAD(+)] to synthesize sn-glycerol 3-phosphate. Second, the mitochondrial outer membrane enzyme glycerol-3-phosphate acyltransferase esterifies an acyl-group to the sn-1 position of sn-glycerol 3-phosphate to form 1-acyl-sn-glycerol 3-phosphate (lysophosphatidic acid or LPA). Third, the enzyme 1-acyl-sn-glycerol-3-phosphate acyltransferase converts LPA into phosphatidic acid (PA or 1,2-diacyl-sn-glycerol 3-phosphate) by esterifying an acyl-group to the sn-2 position of the glycerol backbone. PA is then transferred to the inner mitochondrial membrane to continue cardiolipin synthesis. Fourth, magnesium-dependent phosphatidate cytidylyltransferase catalyzes the conversion of PA into CDP-diacylglycerol. Fifth, CDP-diacylglycerol--glycerol-3-phosphate 3-phosphatidyltransferase synthesizes phosphatidylglycerophosphate (PGP). Sixth, phosphatidylglycerophosphatase and protein-tyrosine phosphatase dephosphorylates PGP to form phosphatidylglycerol (PG). Last, cardiolipin synthase catalyzes the synthesis of cardiolipin by transferring a phosphatidyl group from a second CDP-diacylglycerol to PG.

Reactions and transport
1. NADH + Dihydroxyacetone phosphate + Hydrogen Ion => NAD + Glycerol 3-phosphate; catalysed by Glycerol-3-phosphate dehydrogenase [NAD(+)], cytoplasmic (gpdh-2)
2. Palmityl-CoA + Glycerol 3-phosphate => Coenzyme A + LPA(16:0/0:0); catalysed by Probable glycerol-3-phosphate acyltransferase, mitochondrial (acl-6)
3. LPA(16:0/0:0) + cis-Vaccenoyl-CoA => Coenzyme A + PA(16:0/18:1(11Z)); catalysed by Putative 1-acyl-sn-glycerol-3-phosphate acyltransferase acl-1 (acl-1)
4. Transport: PA(16:0/18:1(11Z)) [Mitochondrial Outer Membrane] => PA(16:0/18:1(11Z)) [Mitochondrial Inner Membrane]
5. Cytidine triphosphate + PA(16:0/18:1(11Z)) => CDP-DG(16:0/18:1(11Z)) + Pyrophosphate; catalysed by Phosphatidate cytidylyltransferase (cdgs-1); EC 2.7.7.41
6. CDP-DG(16:0/18:1(11Z)) + Glycerol 3-phosphate => Cytidine monophosphate + PGP(16:0/18:1(11Z)); catalysed by CDP-diacylglycerol--glycerol-3-phosphate 3-phosphatidyltransferase (pgs-1); EC 2.7.8.5
7. Water + PGP(16:0/18:1(11Z)) => PG(16:0/18:1(11Z)) + Phosphate; catalysed by Uncharacterized protein (F13D11.3)
8. CDP-DG(18:3(6Z,9Z,12Z)/20:4(5Z,8Z,11Z,14Z)) + PG(16:0/18:1(11Z)) => Cytidine monophosphate + CL(16:0/18:1(11Z)/18:3(6Z,9Z,12Z)/20:4(5Z,8Z,11Z,14Z)); catalysed by Probable cardiolipin synthase (CMP-forming) (crls-1)

Linked pathways
Glycolysis via Dihydroxyacetone phosphate

Proteins
Probable glycerol-3-phosphate dehydrogenase 2 (gpdh-2, P34517); Probable cardiolipin synthase (CMP-forming) (crls-1, O01916); Uncharacterized protein (F13D11.3, Q19388); CDP-diacylglycerol--glycerol-3-phosphate 3-phosphatidyltransferase (pgs-1, Q9BL79); Phosphatidate cytidylyltransferase (cdgs-1, P53439); Putative 1-acyl-sn-glycerol-3-phosphate acyltransferase acl-1 (acl-1, Q93841); Probable glycerol-3-phosphate acyltransferase, mitochondrial (acl-6, Q22949)

Metabolites
CDP-DG(16:0/18:1(11Z)); CDP-DG(18:3(6Z,9Z,12Z)/20:4(5Z,8Z,11Z,14Z)); CL(16:0/18:1(11Z)/18:3(6Z,9Z,12Z)/20:4(5Z,8Z,11Z,14Z)); Coenzyme A; Cytidine monophosphate; Cytidine triphosphate; Dihydroxyacetone phosphate; Glycerol 3-phosphate; Hydrogen Ion; LPA(16:0/0:0); NAD; NADH; PA(16:0/18:1(11Z)); PG(16:0/18:1(11Z)); PGP(16:0/18:1(11Z)); Palmityl-CoA; Phosphate; Pyrophosphate; Water; cis-Vaccenoyl-CoA

References
PMID 22409430, PMID 28978773, PMID 26121959, PMID 7906398, PMID 9851916, PMID 24449268